One subsystem of Gut microbiome atlas model msp_1160, a genome-scale metabolic model of [Clostridiaceae] bacterium CIM:MAG 987 / [Clostridium] sp. CAG:533 (metagenomic species pangenome msp_1160): 3 reactions.
The model file names no subsystems; reactions are grouped by the subsystem or pathway that their identifiers have in BiGG, VMH, KEGG or MetaCyc, so a group may be only a fragment of its pathway.

1. L-Aspartate 1-carboxy-lyase, EC 4.1.1.11, 4.1.1.15
   L-Aspartate + H+ -> CO2 + beta-Alanine  (cytosol)

2. L-Lysine:beta-alanine ligase (AMP-forming), EC 6.3.2.11
   ATP + L-Lysine + beta-Alanine -> PPi + AMP + beta-Alanyl-L-lysine  (cytosol)

3. L-Arginine:beta-alanine ligase (AMP-forming), EC 6.3.2.11
   ATP + L-Arginine + beta-Alanine -> PPi + AMP + beta-Alanyl-L-arginine  (cytosol)

Subsystem: beta-Alanine metabolism